Sphingolipid metabolism in Bacteroides fragilis CL07T12C05
Subsystem of AGORA2 Bacteroides fragilis CL07T12C05, a genome-scale metabolic model of Bacteroides fragilis CL07T12C05, version 2.01. It holds 6 reactions and 58 genes.

- N-Acetyl-D-galactosaminyl-1,4-beta-N-acetylneuraminyl-2,3-alpha-D- galactosyl-1,4-beta-D-glucosylceramide + H2O ⇌ N-acetylneuraminate + GA2 in the cytosol. N-Acetyl-D-galactosaminyl-(N-acetylneuraminyl)-D-galactosyl-D-glucosylceramide Hydrolase, encoded by HMPREF1056_RS06105 or HMPREF1056_RS04475 or WP_008769468.1 or HMPREF1056_RS17860 or WP_005796009.1 or HMPREF1056_RS17820 or HMPREF1056_RS04500 or HMPREF1056_RS17385 or HMPREF1056_RS20090 or WP_005796713.1.
- beta-D-Galactosyl-1,4-beta-D-glucosylceramide + N-acetylneuraminate ⇌ alpha-N-acetylneuraminosyl-(2->3)-beta-D-galactosyl-(1->4)-beta-D-glucosylceramide(1-) + H2O in the cytosol. (N-Acetylneuraminyl)-D-galactosyl-D-glucosylceramide hydrolase, encoded by HMPREF1056_RS20090 or HMPREF1056_RS17385 or WP_005796713.1 or HMPREF1056_RS17820 or WP_005796009.1 or HMPREF1056_RS04500 or WP_008769468.1 or HMPREF1056_RS04475 or HMPREF1056_RS06105 or HMPREF1056_RS17860.
- beta-D-Galactosyl-1,4-beta-D-glucosylceramide + H2O ⇌ D-Galactose + D-glucosyl-N-acylsphingosine in the cytosol. beta-D-Galactosyl-1,4-beta-D-glucosylceramide galactohydrolase, encoded by HMPREF1056_RS20685 or WP_005784059.1 or WP_005798839.1 or WP_005794979.1 or WP_005796370.1 or HMPREF1056_RS21440 or HMPREF1056_RS13680 or WP_005796024.1 or HMPREF1056_RS18805 or HMPREF1056_RS06560 or HMPREF1056_RS18795 or WP_005796393.1 or WP_005799121.1 or HMPREF1056_RS05915 or WP_005796019.1 or HMPREF1056_RS18850 or HMPREF1056_RS03040 or WP_005796380.1 or WP_005795069.1 or HMPREF1056_RS00575 or HMPREF1056_RS19880 or HMPREF1056_RS03635 or WP_005794785.1 or HMPREF1056_RS0122405 or WP_005796257.1 or HMPREF1056_RS20080 or HMPREF1056_RS18800 or HMPREF1056_RS05630 or WP_005797084.1 or WP_005796866.1 or WP_005798362.1 or HMPREF1056_RS20060 or HMPREF1056_RS18810 or WP_005789709.1 or HMPREF1056_RS18375 or HMPREF1056_RS17410 or HMPREF1056_RS17430 or WP_005796654.1 or WP_005798044.1 or HMPREF1056_RS14010 or HMPREF1056_RS18840 or HMPREF1056_RS13060 or HMPREF1056_RS17835 or WP_005796374.1.
- beta-D-Galactosyl-1,4-beta-D-glucosylceramide + H2O ⇌ beta D-Galactose + D-glucosyl-N-acylsphingosine in the cytosol. beta-D-Galactosyl-1,4-beta-D-glucosylceramide galactohydrolase, encoded by HMPREF1056_RS14010 or HMPREF1056_RS18840 or HMPREF1056_RS13060 or WP_005798044.1 or WP_005796374.1 or HMPREF1056_RS17835 or WP_005798362.1 or HMPREF1056_RS20060 or HMPREF1056_RS18810 or WP_005796866.1 or WP_005797084.1 or HMPREF1056_RS17430 or WP_005796654.1 or HMPREF1056_RS18375 or WP_005789709.1 or HMPREF1056_RS17410 or WP_005795069.1 or HMPREF1056_RS00575 or HMPREF1056_RS03635 or HMPREF1056_RS19880 or WP_005794785.1 or WP_005796019.1 or HMPREF1056_RS03040 or WP_005796380.1 or HMPREF1056_RS18850 or HMPREF1056_RS05630 or HMPREF1056_RS0122405 or WP_005796257.1 or HMPREF1056_RS20080 or HMPREF1056_RS18800 or WP_005796370.1 or WP_005794979.1 or HMPREF1056_RS20685 or WP_005798839.1 or WP_005784059.1 or HMPREF1056_RS06560 or HMPREF1056_RS18795 or WP_005796393.1 or WP_005799121.1 or HMPREF1056_RS05915 or HMPREF1056_RS21440 or HMPREF1056_RS13680 or HMPREF1056_RS18805 or WP_005796024.1.
- H2O + sphingomyelin betaine → choline phosphate(1-) + N-acylsphingosine + H+ in the cytosol. Sphingomyelin Phosphodiesterase (EC 3.1.4.12), encoded by WP_005798577.1 or HMPREF1056_RS04870 or WP_005794875.1 or HMPREF1056_RS13390.
- N-acetylneuraminosyl-D-galactosyl-N-acetyl-D-galactosaminyl-(N-acetylneuraminosyl)-D-galactosyl-D-glucosylceramide dianion + H2O → N-acetylneuraminate + ganglioside GM1 in the cytosol. Sialidase, Cytosol (Neu2), encoded by WP_005796009.1 or HMPREF1056_RS17820 or HMPREF1056_RS04500 or HMPREF1056_RS04475 or HMPREF1056_RS06105 or WP_008769468.1 or HMPREF1056_RS17860 or HMPREF1056_RS17385 or HMPREF1056_RS20090 or WP_005796713.1.